Pathway: Metabolic pathways - Allobosea sp. RAC05 (part 3 of 9)
KEGG pathway bos01100
Organism: Allobosea sp. RAC05 (Prokaryotes > Bacteria > Alphaproteobacteria > Allobosea)
Genes are placed on KEGG's reference pathway by orthology. The organism may not use every step.

Adenine ribonucleotide biosynthesis, IMP => ADP,ATP (module M00049, complete in this genome):
Step 3: AMP <=> ADP. ATP + AMP <=> 2 ADP (R00127, EC 2.7.4.3). Catalysed by adenylate kinase: BSY19_3135, BSY19_5317.
Step 4: ADP <=> ATP. ATP + NDP <=> ADP + Nucleoside triphosphate (R00331, EC 2.7.4.6). Catalysed by nucleoside-diphosphate kinase: BSY19_2633, BSY19_5308.

C1-unit interconversion, prokaryotes (module M00140, complete in this genome):
Step 1: Tetrahydrofolate <=> 5,10-Methylenetetrahydrofolate. 5,10-Methylenetetrahydrofolate + Glycine + H2O <=> Tetrahydrofolate + L-Serine (R00945, EC 2.1.2.1). Catalysed by glycine hydroxymethyltransferase: BSY19_2203, BSY19_3265.
Step 2: 5,10-Methylenetetrahydrofolate <=> 5,10-Methenyltetrahydrofolate. 5,10-Methylenetetrahydrofolate + NADP+ <=> 5,10-Methenyltetrahydrofolate + NADPH (R01220, EC 1.5.1.5). Catalysed by methylenetetrahydrofolate dehydrogenase (NADP+) / methenyltetrahydrofolate cyclohydrolase: BSY19_4230.
Step 3: 5,10-Methenyltetrahydrofolate <=> 10-Formyltetrahydrofolate. 5,10-Methenyltetrahydrofolate + H2O <=> 10-Formyltetrahydrofolate + H+ (R01655, EC 3.5.4.9). Catalysed by methylenetetrahydrofolate dehydrogenase (NADP+) / methenyltetrahydrofolate cyclohydrolase: BSY19_4230.
Step 4: 10-Formyltetrahydrofolate <=> Tetrahydrofolate. Tetrahydrofolate + Formate + ATP <=> ADP + Orthophosphate + 10-Formyltetrahydrofolate (R00943, EC 6.3.4.3). Catalysed by formate--tetrahydrofolate ligase: fhs (BSY19_4111).

Glycine cleavage system (module M00621, complete in this genome):
Step 1: Glycine + Lipoylprotein <=> [Protein]-S8-aminomethyldihydrolipoyllysine + CO2 (R03425, EC 1.4.4.2). Catalysed by glycine cleavage system P protein (glycine dehydrogenase) subunit 1: BSY19_1557; glycine cleavage system P protein (glycine dehydrogenase) subunit 2: BSY19_1558.
Step 2: [Protein]-S8-aminomethyldihydrolipoyllysine + Tetrahydrofolate <=> Dihydrolipoylprotein + 5,10-Methylenetetrahydrofolate + Ammonia (R04125, EC 2.1.2.10). Catalysed by glycine cleavage system T protein (aminomethyltransferase): gcvT (BSY19_1555).
Step 3: Dihydrolipoylprotein <=> Lipoylprotein. Dihydrolipoylprotein + NAD+ <=> Lipoylprotein + NADH + H+ (R03815, EC 1.8.1.4). Catalysed by dihydrolipoyl dehydrogenase: lpdA, BSY19_714.
Step 4: From the substrate of step 2: Glycine + Tetrahydrofolate <=> Ammonia + 5,10-Methylenetetrahydrofolate. Glycine + Tetrahydrofolate + NAD+ <=> 5,10-Methylenetetrahydrofolate + Ammonia + CO2 + NADH + H+ (R01221, EC 1.4.1.27). Catalysed by glycine cleavage system P protein (glycine dehydrogenase) subunit 1: BSY19_1557; glycine cleavage system P protein (glycine dehydrogenase) subunit 2: BSY19_1558; dihydrolipoyl dehydrogenase: lpdA, BSY19_714; glycine cleavage system T protein (aminomethyltransferase): gcvT; glycine cleavage system H protein: gcvH (BSY19_1556).

Assimilatory nitrate reduction, nitrate => ammonia (module M00531, complete in this genome):
Step 1: Nitrate <=> Nitrite. Nitrite + Acceptor + H2O <=> Nitrate + Reduced acceptor (R00798, EC 1.7.99.-). Catalysed by nitrate reductase / nitrite oxidoreductase, alpha subunit: BSY19_1089; nitrate reductase / nitrite oxidoreductase, beta subunit: narH (BSY19_1090); assimilatory nitrate reductase catalytic subunit: BSY19_1011; nitrate reductase gamma subunit: narI (BSY19_1092).
Step 2: Nitrite <=> Ammonia. Ammonia + 2 H2O + 6 Oxidized ferredoxin <=> Nitrite + 6 Reduced ferredoxin + 6 H+ (R00790, EC 1.7.7.1). Catalysed by ferredoxin-nitrite reductase: cobG (BSY19_1008). Alternatively: Ammonia + 3 NAD+ + 2 H2O <=> Nitrite + 3 NADH + 3 H+ (R00787, EC 1.7.1.4). Catalysed by nitrite reductase [NAD(P)H] large subunit: BSY19_1012. Alternatively: Ammonia + 3 NADP+ + 2 H2O <=> Nitrite + 3 NADPH + 3 H+ (R00789, EC 1.7.1.4). Catalysed by nitrite reductase [NAD(P)H] large subunit: BSY19_1012.

Catechol ortho-cleavage, catechol => 3-oxoadipate (module M00568, complete in this genome):
Step 1: Catechol <=> cis,cis-Muconate. Catechol + Oxygen <=> cis,cis-Muconate (R00817, EC 1.13.11.1). Catalysed by catechol 1,2-dioxygenase: BSY19_2045.
Step 2: cis,cis-Muconate <=> (S)-5-Oxo-2,5-dihydrofuran-2-acetate (R06989, EC 5.5.1.1). Catalysed by muconate cycloisomerase: BSY19_2047.
Step 3: (S)-5-Oxo-2,5-dihydrofuran-2-acetate <=> 2-Oxo-2,3-dihydrofuran-5-acetate (R06990, EC 5.3.3.4). Catalysed by muconolactone D-isomerase: catC (BSY19_2046).
Step 4: 2-Oxo-2,3-dihydrofuran-5-acetate <=> 3-Oxoadipate. 2-Oxo-2,3-dihydrofuran-5-acetate + H2O <=> 3-Oxoadipate (R02991, EC 3.1.1.24). Catalysed by 3-oxoadipate enol-lactonase: pcaD (BSY19_2033), pcaD (BSY19_3317).

Leucine biosynthesis, 2-oxoisovalerate => 2-oxoisocaproate (module M00432, complete in this genome):
Step 1: 3-Methyl-2-oxobutanoic acid + Acetyl-CoA <=> alpha-Isopropylmalate. alpha-Isopropylmalate + CoA <=> Acetyl-CoA + 3-Methyl-2-oxobutanoic acid + H2O (R01213, EC 2.3.3.13). Catalysed by 2-isopropylmalate synthase: BSY19_1987, leuA (BSY19_3459).
Step 2: alpha-Isopropylmalate => (2R,3S)-3-Isopropylmalate. alpha-Isopropylmalate <=> 2-Isopropylmaleate + H2O (R03968, EC 4.2.1.33). Catalysed by 3-isopropylmalate/(R)-2-methylmalate dehydratase large subunit: leuC (BSY19_3721); 3-isopropylmalate/(R)-2-methylmalate dehydratase small subunit: leuD (BSY19_3726). Then: (2R,3S)-3-Isopropylmalate <=> 2-Isopropylmaleate + H2O (R04001, EC 4.2.1.33). Catalysed by 3-isopropylmalate/(R)-2-methylmalate dehydratase large subunit: leuC; 3-isopropylmalate/(R)-2-methylmalate dehydratase small subunit: leuD.
Step 3: (2R,3S)-3-Isopropylmalate <=> 4-Methyl-2-oxopentanoate. (2R,3S)-3-Isopropylmalate + NAD+ <=> (2S)-2-Isopropyl-3-oxosuccinate + NADH + H+ (R04426, EC 1.1.1.85). Catalysed by 3-isopropylmalate dehydrogenase: leuB (BSY19_3680). Then: 4-Methyl-2-oxopentanoate + CO2 <=> (2S)-2-Isopropyl-3-oxosuccinate (R01652). Non-enzymatic.

Fatty acid biosynthesis, initiation (module M00082, complete in this genome):
Step 1: Acetyl-CoA <=> Malonyl-CoA. ATP + Acetyl-CoA + HCO3- <=> ADP + Orthophosphate + Malonyl-CoA (R00742, EC 6.4.1.2). Catalysed by acetyl-CoA carboxylase, biotin carboxylase subunit: accC (BSY19_2791); acetyl-CoA carboxylase carboxyl transferase subunit alpha: accA (BSY19_77); acetyl-CoA carboxylase carboxyl transferase subunit beta: accD (BSY19_460); acetyl-CoA carboxylase biotin carboxyl carrier protein: accB (BSY19_2792).
Step 2: Malonyl-CoA <=> Malonyl-[acyl-carrier protein]. Malonyl-CoA + Acyl-carrier protein <=> CoA + Malonyl-[acyl-carrier protein] (R01626, EC 2.3.1.39). Catalysed by [acyl-carrier-protein] S-malonyltransferase: fabD (BSY19_2504).
Step 3: From the substrate of step 1: Acetyl-CoA <=> Acetyl-[acyl-carrier protein]. Reaction R01624. No gene is listed for this step.
Step 4: Acetyl-[acyl-carrier protein] + Malonyl-[acyl-carrier protein] <=> Acetoacetyl-[acp]. Reaction R04355 (fabB, BSY19_245, BSY19_246, fabF), as in step 1 of module M00083.
* Alternative to steps 3-4: Acetyl-CoA + Malonyl-[acyl-carrier protein] <=> Acetoacetyl-[acp]. Acetyl-CoA + Malonyl-[acyl-carrier protein] <=> Acetoacetyl-[acp] + CoA + CO2 (R10707, EC 2.3.1.180). Catalysed by 3-oxoacyl-[acyl-carrier-protein] synthase III: fabH (BSY19_2220).

dTDP-L-Rha biosynthesis, Glc-1P => dTDP-L-Rha (module M00793, complete in this genome):
Step 1: D-Glucose 1-phosphate <=> dTDP-glucose. dTTP + D-Glucose 1-phosphate <=> Diphosphate + dTDP-glucose (R02328, EC 2.7.7.24). Catalysed by glucose-1-phosphate thymidylyltransferase: rfbA (BSY19_3948).
Step 2: dTDP-glucose <=> dTDP-4-oxo-6-deoxy-D-glucose. dTDP-glucose <=> dTDP-4-oxo-6-deoxy-D-glucose + H2O (R06513, EC 4.2.1.46). Catalysed by dTDP-glucose 4,6-dehydratase: rfbB (BSY19_3951), BSY19_4652, BSY19_640.
Step 3: dTDP-4-oxo-6-deoxy-D-glucose <=> dTDP-4-dehydro-beta-L-rhamnose (R06514, EC 5.1.3.13). Catalysed by dTDP-4-dehydrorhamnose 3,5-epimerase: rfbC (BSY19_3950).
Step 4: dTDP-4-dehydro-beta-L-rhamnose <=> dTDP-L-rhamnose. dTDP-L-rhamnose + NADP+ <=> dTDP-4-dehydro-beta-L-rhamnose + NADPH + H+ (R02777, EC 1.1.1.133). Catalysed by dTDP-4-dehydrorhamnose reductase: rfbD (BSY19_3949), BSY19_626.

Lipoic acid biosynthesis, plants and bacteria, octanoyl-ACP => dihydrolipoyl-E2/H (module M00881, complete in this genome):
Step 1: Octanoyl-[acp] <=> [Lipoyl-carrier protein E2]-N6-octanoyl-L-lysine. Octanoyl-[acp] + Lipoyl-carrier protein E2 <=> [Lipoyl-carrier protein E2]-N6-octanoyl-L-lysine + Acyl-carrier protein (R12427, EC 2.3.1.181). Catalysed by lipoyl(octanoyl) transferase: lipB (BSY19_3103).
Step 2: [Lipoyl-carrier protein E2]-N6-octanoyl-L-lysine <=> Enzyme N6-(dihydrolipoyl)lysine. [Lipoyl-carrier protein E2]-N6-octanoyl-L-lysine + [Fe-S] cluster scaffold protein carrying a [4Fe-4S]2+ cluster + 2 S-Adenosyl-L-methionine + 2 Reduced [2Fe-2S] ferredoxin + 8 H+ <=> Enzyme N6-(dihydrolipoyl)lysine + [Fe-S] cluster scaffold protein + 2 Hydrogen sulfide + 4 Fe2+ + 2 L-Methionine + 2 5'-Deoxyadenosine + 2 Oxidized [2Fe-2S] ferredoxin (R12423, EC 2.8.1.8). Catalysed by lipoyl synthase: lipA (BSY19_2697).
Step 3: From the substrate of step 1: Octanoyl-[acp] <=> [Glycine cleavage system H]-N6-octanoyl-L-lysine. Octanoyl-[acp] + Glycine cleavage system H <=> [Glycine cleavage system H]-N6-octanoyl-L-lysine + Acyl-carrier protein (R12428, EC 2.3.1.181). Catalysed by lipoyl(octanoyl) transferase: lipB.
Step 4: [Glycine cleavage system H]-N6-octanoyl-L-lysine <=> Dihydrolipoylprotein. [Glycine cleavage system H]-N6-octanoyl-L-lysine + [Fe-S] cluster scaffold protein carrying a [4Fe-4S]2+ cluster + 2 S-Adenosyl-L-methionine + 2 Reduced [2Fe-2S] ferredoxin + 8 H+ <=> Dihydrolipoylprotein + [Fe-S] cluster scaffold protein + 2 Hydrogen sulfide + 4 Fe2+ + 2 L-Methionine + 2 5'-Deoxyadenosine + 2 Oxidized [2Fe-2S] ferredoxin (R12424, EC 2.8.1.8). Catalysed by lipoyl synthase: lipA.

Guanine ribonucleotide degradation, GMP => Urate (module M00959, complete in this genome):
Step 1: GMP <=> Guanosine. GMP + H2O <=> Guanosine + Orthophosphate (R01227, EC 3.1.3.5). Catalysed by 5'/3'-nucleotidase: surE; 5'-nucleotidase / UDP-sugar diphosphatase: BSY19_83.
Step 2: Guanosine <=> Guanine. Guanosine + Orthophosphate <=> Guanine + alpha-D-Ribose 1-phosphate (R02147, EC 2.4.2.1). Catalysed by purine-nucleoside phosphorylase: BSY19_568; purine-nucleoside/S-methyl-5'-thioadenosine phosphorylase / adenosine deaminase: BSY19_3760.
Step 3: Guanine <=> Xanthine. Guanine + H2O <=> Xanthine + Ammonia (R01676, EC 3.5.4.3). Catalysed by guanine deaminase: guaD (BSY19_1804).
Step 4: Xanthine <=> Urate. Reaction R02103 (xdhA, xdhB), as in step 7 of module M00958.

Serine biosynthesis, glycerate-3P => serine (module M00020, complete in this genome):
Step 1: 3-Phospho-D-glycerate <=> 3-Phosphonooxypyruvate. 3-Phospho-D-glycerate + NAD+ <=> 3-Phosphonooxypyruvate + NADH + H+ (R01513, EC 1.1.1.95). Catalysed by D-3-phosphoglycerate dehydrogenase / 2-oxoglutarate reductase: serA (BSY19_4270), BSY19_4358.
Step 2: 3-Phosphonooxypyruvate <=> O-Phospho-L-serine. O-Phospho-L-serine + 2-Oxoglutarate <=> 3-Phosphonooxypyruvate + L-Glutamate (R04173, EC 2.6.1.52). Catalysed by phosphoserine aminotransferase: BSY19_4269.
Step 3: O-Phospho-L-serine <=> L-Serine. O-Phospho-L-serine + H2O <=> L-Serine + Orthophosphate (R00582, EC 3.1.3.3). Catalysed by phosphoserine phosphatase: serB (BSY19_3487).

Proline biosynthesis, glutamate => proline (module M00015, complete in this genome):
Step 1: L-Glutamate <=> L-Glutamyl 5-phosphate. ATP + L-Glutamate <=> ADP + L-Glutamyl 5-phosphate (R00239, EC 2.7.2.11). Catalysed by glutamate 5-kinase: proB (BSY19_4536).
Step 2: L-Glutamyl 5-phosphate <=> L-Glutamate 5-semialdehyde. L-Glutamate 5-semialdehyde + Orthophosphate + NADP+ <=> L-Glutamyl 5-phosphate + NADPH + H+ (R03313, EC 1.2.1.41). Catalysed by glutamate-5-semialdehyde dehydrogenase: proA (BSY19_4537).
Step 3: L-Glutamate 5-semialdehyde <=> (S)-1-Pyrroline-5-carboxylate. L-Glutamate 5-semialdehyde <=> (S)-1-Pyrroline-5-carboxylate + H2O (R03314). Non-enzymatic.
Step 4: (S)-1-Pyrroline-5-carboxylate <=> L-Proline. L-Proline + NADP+ <=> (S)-1-Pyrroline-5-carboxylate + NADPH + H+ (R01251, EC 1.5.1.2). Catalysed by pyrroline-5-carboxylate reductase: proC (BSY19_3777).

Propanoyl-CoA metabolism, propanoyl-CoA => succinyl-CoA (module M00741, complete in this genome):
Step 1: Propanoyl-CoA <=> (S)-Methylmalonyl-CoA. ATP + Propanoyl-CoA + HCO3- <=> ADP + Orthophosphate + (S)-Methylmalonyl-CoA (R01859, EC 6.4.1.3). Catalysed by propionyl-CoA carboxylase alpha subunit: BSY19_3119; propionyl-CoA carboxylase beta subunit: BSY19_3356.
Step 2: (S)-Methylmalonyl-CoA <=> (R)-Methylmalonyl-CoA. (R)-Methylmalonyl-CoA <=> (S)-Methylmalonyl-CoA (R02765, EC 5.1.99.1). Catalysed by methylmalonyl-CoA/ethylmalonyl-CoA epimerase: mce (BSY19_2485).
Step 3: (R)-Methylmalonyl-CoA <=> Succinyl-CoA (R00833, EC 5.4.99.2). Catalysed by methylmalonyl-CoA mutase: BSY19_1826, BSY19_1828.

UDP-Glc biosynthesis, Glc => UDP-Glc (module M00549, complete in this genome):
Step 1: alpha-D-Glucose <=> alpha-D-Glucose 6-phosphate. ATP + alpha-D-Glucose <=> ADP + alpha-D-Glucose 6-phosphate (R01786, EC 2.7.1.2). Catalysed by glucokinase: BSY19_3832.
Step 2: alpha-D-Glucose 6-phosphate <=> D-Glucose 1-phosphate. D-Glucose 1-phosphate <=> alpha-D-Glucose 6-phosphate (R00959, EC 5.4.2.2). Catalysed by phosphoglucomutase: pgm (BSY19_840); phosphomannomutase / phosphoglucomutase: BSY19_497.
Step 3: D-Glucose 1-phosphate <=> UDP-glucose. UTP + D-Glucose 1-phosphate <=> Diphosphate + UDP-glucose (R00289, EC 2.7.7.9). Catalysed by UTP--glucose-1-phosphate uridylyltransferase: BSY19_4306.

Phosphatidylcholine (PC) biosynthesis, PE => PC (module M00091, complete in this genome):
Step 1: Phosphatidylethanolamine <=> Phosphatidyl-N-methylethanolamine. S-Adenosyl-L-methionine + Phosphatidylethanolamine <=> S-Adenosyl-L-homocysteine + Phosphatidyl-N-methylethanolamine (R02056, EC 2.1.1.17). Catalysed by phosphatidylethanolamine/phosphatidyl-N-methylethanolamine N-methyltransferase: BSY19_3883, BSY19_422.
Step 2: Phosphatidyl-N-methylethanolamine <=> Phosphatidyl-N-dimethylethanolamine. S-Adenosyl-L-methionine + Phosphatidyl-N-methylethanolamine <=> S-Adenosyl-L-homocysteine + Phosphatidyl-N-dimethylethanolamine (R03424, EC 2.1.1.71). Catalysed by phosphatidylethanolamine/phosphatidyl-N-methylethanolamine N-methyltransferase: BSY19_3883, BSY19_422.
Step 3: Phosphatidyl-N-dimethylethanolamine <=> Phosphatidylcholine. S-Adenosyl-L-methionine + Phosphatidyl-N-dimethylethanolamine <=> S-Adenosyl-L-homocysteine + Phosphatidylcholine (R01320, EC 2.1.1.71). Catalysed by phosphatidylethanolamine/phosphatidyl-N-methylethanolamine N-methyltransferase: BSY19_3883, BSY19_422.

Phosphatidylethanolamine (PE) biosynthesis, PA => PS => PE (module M00093, complete in this genome):
Step 1: Phosphatidate <=> CDP-diacylglycerol. CTP + Phosphatidate <=> Diphosphate + CDP-diacylglycerol (R01799, EC 2.7.7.41). Catalysed by phosphatidate cytidylyltransferase: BSY19_2540.
Step 2: CDP-diacylglycerol <=> Phosphatidylserine. CDP-diacylglycerol + L-Serine <=> CMP + Phosphatidylserine (R01800, EC 2.7.8.8). Catalysed by CDP-diacylglycerol---serine O-phosphatidyltransferase: BSY19_1993.
Step 3: Phosphatidylserine <=> Phosphatidylethanolamine. Phosphatidylserine <=> Phosphatidylethanolamine + CO2 (R02055, EC 4.1.1.65). Catalysed by phosphatidylserine decarboxylase: BSY19_1992.

Arginine biosynthesis, ornithine => arginine (module M00844, complete in this genome):
Step 1: Carbamoyl phosphate + L-Ornithine <=> L-Citrulline. Carbamoyl phosphate + L-Ornithine <=> Orthophosphate + L-Citrulline (R01398, EC 2.1.3.3). Catalysed by ornithine carbamoyltransferase: argF (BSY19_359).
Step 2: L-Citrulline + L-Aspartate <=> N-(L-Arginino)succinate. ATP + L-Citrulline + L-Aspartate <=> AMP + Diphosphate + N-(L-Arginino)succinate (R01954, EC 6.3.4.5). Catalysed by argininosuccinate synthase: argG (BSY19_1206).
Step 3: N-(L-Arginino)succinate <=> L-Arginine + Fumarate. N-(L-Arginino)succinate <=> Fumarate + L-Arginine (R01086, EC 4.3.2.1). Catalysed by argininosuccinate lyase: argH (BSY19_2404), argH (BSY19_4274).

GDP-Man biosynthesis, Fru-6P => GDP-Man (module M01000, complete in this genome):
Step 1: D-Fructose 6-phosphate <=> D-Mannose 6-phosphate. D-Mannose 6-phosphate <=> D-Fructose 6-phosphate (R00772, EC 5.3.1.8). Catalysed by mannose-1-phosphate guanylyltransferase / mannose-6-phosphate isomerase: BSY19_3946.
Step 2: D-Mannose 6-phosphate <=> D-Mannose 1-phosphate (R01818, EC 5.4.2.8). Catalysed by phosphomannomutase / phosphoglucomutase: BSY19_497.
Step 3: D-Mannose 1-phosphate <=> GDP-mannose. GTP + D-Mannose 1-phosphate <=> Diphosphate + GDP-mannose (R00885, EC 2.7.7.13). Catalysed by mannose-1-phosphate guanylyltransferase: BSY19_645; mannose-1-phosphate guanylyltransferase / mannose-6-phosphate isomerase: BSY19_3946.

Cysteine biosynthesis, serine => cysteine (module M00021, complete in this genome):
Step 1: L-Serine <=> O-Acetyl-L-serine. L-Serine + Acetyl-CoA <=> O-Acetyl-L-serine + CoA (R00586, EC 2.3.1.30). Catalysed by serine O-acetyltransferase: cysE (BSY19_3267).
Step 2: O-Acetyl-L-serine + Hydrogen sulfide <=> L-Cysteine. O-Acetyl-L-serine + Hydrogen sulfide <=> L-Cysteine + Acetate (R00897, EC 2.5.1.47). Catalysed by cysteine synthase: BSY19_1698, cysK (BSY19_533).

Polyamine biosynthesis, arginine => ornithine => putrescine (module M00134, complete in this genome):
Step 1: L-Arginine <=> L-Ornithine. L-Arginine + H2O <=> L-Ornithine + Urea (R00551, EC 3.5.3.1). Catalysed by arginase: rocF (BSY19_2008).
Step 2: L-Ornithine <=> Putrescine. L-Ornithine <=> Putrescine + CO2 (R00670, EC 4.1.1.17). Catalysed by ornithine decarboxylase: BSY19_4375.

Glutathione biosynthesis, glutamate => glutathione (module M00118, complete in this genome):
Step 1: L-Glutamate <=> gamma-L-Glutamyl-L-cysteine. ATP + L-Glutamate + L-Cysteine <=> ADP + Orthophosphate + gamma-L-Glutamyl-L-cysteine (R00894, EC 6.3.2.2). Catalysed by glutamate---cysteine ligase: BSY19_1519; glutamate---cysteine ligase / carboxylate-amine ligase: BSY19_1518.
Step 2: gamma-L-Glutamyl-L-cysteine <=> Glutathione. ATP + gamma-L-Glutamyl-L-cysteine + Glycine <=> ADP + Orthophosphate + Glutathione (R00497, EC 6.3.2.3). Catalysed by glutathione synthase: gshB (BSY19_575).

Phosphate acetyltransferase-acetate kinase pathway, acetyl-CoA => acetate (module M00579, complete in this genome):
Step 1: Acetyl-CoA <=> Acetyl phosphate. Acetyl-CoA + Orthophosphate <=> CoA + Acetyl phosphate (R00230, EC 2.3.1.8). Catalysed by phosphate acetyltransferase: BSY19_145.
Step 2: Acetyl phosphate <=> Acetate. ATP + Acetate <=> ADP + Acetyl phosphate (R00315, EC 2.7.2.1). Catalysed by acetate kinase: ackA (BSY19_146).

CAM (Crassulacean acid metabolism), light (module M00169, complete in this genome):
Step 1: (S)-Malate <=> Pyruvate + CO2. (S)-Malate + NADP+ <=> Pyruvate + CO2 + NADPH + H+ (R00216, EC 1.1.1.40). Catalysed by malate dehydrogenase (oxaloacetate-decarboxylating)(NADP+): BSY19_1808, tme (BSY19_518).
Step 2: Pyruvate <=> Phosphoenolpyruvate. ATP + Pyruvate + Orthophosphate <=> AMP + Phosphoenolpyruvate + Diphosphate (R00206, EC 2.7.9.1). Catalysed by pyruvate, orthophosphate dikinase: ppdK (BSY19_1670).

Glycogen degradation, glycogen => glucose-6P (module M00855, complete in this genome):
Step 1: Starch <=> D-Glucose 1-phosphate. Starch + Orthophosphate <=> Amylose + D-Glucose 1-phosphate (R02111, EC 2.4.1.1). Catalysed by glycogen phosphorylase: glgP (BSY19_3443); 4-alpha-glucanotransferase: malQ (BSY19_3450); glycogen debranching enzyme: glgX (BSY19_3444).
Step 2: D-Glucose 1-phosphate <=> D-Glucose 6-phosphate (R08639, EC 5.4.2.2). Catalysed by phosphoglucomutase: pgm; phosphomannomutase / phosphoglucomutase: BSY19_497.

Proline degradation, proline => glutamate (module M00970, complete in this genome):
Step 1: L-Proline <=> (S)-1-Pyrroline-5-carboxylate. L-Proline + Quinone <=> (S)-1-Pyrroline-5-carboxylate + Hydroquinone (R01253, EC 1.5.5.2). Catalysed by RHH-type transcriptional regulator, proline utilization regulon repressor / proline dehydrogenase / delta 1-pyrroline-5-carboxylate dehydrogenase: BSY19_4472.
Step 2: (S)-1-Pyrroline-5-carboxylate <=> L-Glutamate 5-semialdehyde. L-Glutamate 5-semialdehyde <=> (S)-1-Pyrroline-5-carboxylate + H2O (R03314). Non-enzymatic.
Step 3: L-Glutamate 5-semialdehyde <=> L-Glutamate. L-Glutamate 5-semialdehyde + NADP+ + H2O <=> L-Glutamate + NADPH + H+ (R13148, EC 1.2.1.88). Catalysed by RHH-type transcriptional regulator, proline utilization regulon repressor / proline dehydrogenase / delta 1-pyrroline-5-carboxylate dehydrogenase: BSY19_4472.

UDP-GlcA/GalA biosynthesis, UDP-Glc => UDP-GlcA => UDP-GalA (module M00999, complete in this genome):
Step 1: UDP-glucose <=> UDP-glucuronate. UDP-glucose + H2O + 2 NAD+ <=> UDP-glucuronate + 2 NADH + 2 H+ (R00286, EC 1.1.1.22). Catalysed by UDPglucose 6-dehydrogenase: BSY19_3945.
Step 2: UDP-glucuronate <=> UDP-D-galacturonate (R01385, EC 5.1.3.6). Catalysed by UDP-glucuronate 4-epimerase: BSY19_3929.

Ethylmalonyl pathway (module M00373, partly present):
Step 1: Acetyl-CoA <=> Acetoacetyl-CoA. Reaction R00238 (BSY19_1469, BSY19_4282, BSY19_4463, BSY19_4498), as in step 28 of module M00087.
Step 2: Acetoacetyl-CoA <=> (R)-3-Hydroxybutanoyl-CoA. (R)-3-Hydroxybutanoyl-CoA + NADP+ <=> Acetoacetyl-CoA + NADPH + H+ (R01977, EC 1.1.1.36). Catalysed by acetoacetyl-CoA reductase: phbB (BSY19_4280).
Step 3: (R)-3-Hydroxybutanoyl-CoA <=> Crotonoyl-CoA. (R)-3-Hydroxybutanoyl-CoA <=> Crotonoyl-CoA + H2O (R03027, EC 4.2.1.55). Catalysed by 3-hydroxybutyryl-CoA dehydratase: BSY19_1479.
Step 4: Crotonoyl-CoA <=> (2S)-Ethylmalonyl-CoA. (2S)-Ethylmalonyl-CoA + NADP+ <=> Crotonoyl-CoA + CO2 + NADPH + H+ (R09291, EC 1.3.1.85). Catalysed by crotonyl-CoA carboxylase/reductase: ccrA (BSY19_2139).
Step 5: (2S)-Ethylmalonyl-CoA <=> (2R)-Ethylmalonyl-CoA (R09979, EC 5.1.99.1). Catalysed by methylmalonyl-CoA/ethylmalonyl-CoA epimerase: mce.
Step 6: (2R)-Ethylmalonyl-CoA <=> (2S)-Methylsuccinyl-CoA (R09292, EC 5.4.99.63). Catalysed by ethylmalonyl-CoA mutase: BSY19_4455.
Step 7: (2S)-Methylsuccinyl-CoA <=> 2-Methylfumaryl-CoA. (2S)-Methylsuccinyl-CoA + Electron-transferring flavoprotein <=> 2-Methylfumaryl-CoA + Reduced electron-transferring flavoprotein (R09293, EC 1.3.8.12). Catalysed by (2S)-methylsuccinyl-CoA dehydrogenase: BSY19_2144.
Step 8: 2-Methylfumaryl-CoA <=> L-erythro-3-Methylmalyl-CoA. L-erythro-3-Methylmalyl-CoA <=> 2-Methylfumaryl-CoA + H2O (R05076, EC 4.2.1.148). Catalysed by 2-methylfumaryl-CoA hydratase: BSY19_19.
Step 9: L-erythro-3-Methylmalyl-CoA <=> Propanoyl-CoA + Glyoxylate. Propanoyl-CoA + Glyoxylate <=> L-erythro-3-Methylmalyl-CoA (R00934, EC 4.1.3.24). Catalysed by malyl-CoA/(S)-citramalyl-CoA lyase: BSY19_2901.
Step 10: Glyoxylate <=> L-Malyl-CoA. L-Malyl-CoA <=> Acetyl-CoA + Glyoxylate (R00473, EC 4.1.3.24). Catalysed by malyl-CoA/(S)-citramalyl-CoA lyase: BSY19_2901.
Step 11: L-Malyl-CoA <=> (S)-Malate. Reaction R10612. No gene is listed for this step.
Step 12: From the product of step 9: Propanoyl-CoA <=> (S)-Methylmalonyl-CoA. Reaction R01859 (BSY19_3119, BSY19_3356), as in step 1 of module M00741.
Step 13: (S)-Methylmalonyl-CoA <=> (R)-Methylmalonyl-CoA. Reaction R02765 (mce), as in step 2 of module M00741.
Step 14: (R)-Methylmalonyl-CoA <=> Succinyl-CoA. Reaction R00833 (BSY19_1826, BSY19_1828), as in step 3 of module M00741.

3-Hydroxypropionate bi-cycle (module M00376, partly present):
Step 1: Acetyl-CoA <=> Malonyl-CoA. Reaction R00742 (accC, accA, accD, accB), as in step 1 of module M00082.
Step 2: Malonyl-CoA <=> 3-Oxopropanoate. Reaction R00740. No gene is listed for this step.
Step 3: 3-Oxopropanoate <=> 3-Hydroxypropanoate. Reaction R09289. No gene is listed for this step.
Step 4: 3-Hydroxypropanoate <=> 3-Hydroxypropionyl-CoA. Reaction R09286. No gene is listed for this step.
Step 5: 3-Hydroxypropionyl-CoA <=> Propenoyl-CoA. 3-Hydroxypropionyl-CoA <=> Propenoyl-CoA + H2O (R03045, EC 4.2.1.17). Catalysed by enoyl-CoA hydratase: BSY19_404; 3-hydroxyacyl-CoA dehydrogenase / enoyl-CoA hydratase / 3-hydroxybutyryl-CoA epimerase: BSY19_1470.
Step 6: Propenoyl-CoA <=> Propanoyl-CoA. Propanoyl-CoA + NADP+ <=> Propenoyl-CoA + NADPH + H+ (R00919, EC 1.3.1.-). Catalysed by acrylyl-CoA reductase (NADPH): BSY19_1685.
Step 7: Propanoyl-CoA <=> (S)-Methylmalonyl-CoA. Reaction R01859 (BSY19_3119, BSY19_3356), as in step 1 of module M00741.
Step 8: (S)-Methylmalonyl-CoA <=> (R)-Methylmalonyl-CoA. Reaction R02765 (mce), as in step 2 of module M00741.
Step 9: (R)-Methylmalonyl-CoA <=> Succinyl-CoA. Reaction R00833 (BSY19_1826, BSY19_1828), as in step 3 of module M00741.
Step 10: Succinyl-CoA <=> Succinate. Reaction R00406. No gene is listed for this step.
Step 11: Succinate <=> Fumarate. Reaction R02164 (sdhA, BSY19_15, sdhC, sdhD), as in step 8 of module M00009.
Step 12: Fumarate <=> (S)-Malate. Reaction R01082 (BSY19_1249, fumC), as in step 9 of module M00009.
Step 13: (S)-Malate <=> L-Malyl-CoA. Reaction R00406. No gene is listed for this step.
Step 14: L-Malyl-CoA <=> Acetyl-CoA + Glyoxylate. Reaction R00473 (BSY19_2901), as in step 10 of module M00373.
Step 15: From the product of step 6: Propanoyl-CoA <=> L-erythro-3-Methylmalyl-CoA. Reaction R00934 (BSY19_2901), as in step 9 of module M00373.
Step 16: L-erythro-3-Methylmalyl-CoA <=> 2-Methylfumaryl-CoA. Reaction R05076 (BSY19_19), as in step 8 of module M00373.
Step 17: 2-Methylfumaryl-CoA <=> 3-Methylfumaryl-CoA. Reaction R09283. No gene is listed for this step.
Step 18: 3-Methylfumaryl-CoA <=> (3S)-Citramalyl-CoA. Reaction R09282. No gene is listed for this step.
Step 19: (3S)-Citramalyl-CoA <=> Acetyl-CoA + Pyruvate (R00237, EC 4.1.3.25). Catalysed by malyl-CoA/(S)-citramalyl-CoA lyase: BSY19_2901.

Reductive pentose phosphate cycle (Calvin cycle) (module M00165, partly present):
Step 1: CO2 + D-Ribulose 1,5-bisphosphate <=> 3-Phospho-D-glycerate. Reaction R00024. No gene is listed for this step.
Step 2: 3-Phospho-D-glycerate <=> 3-Phospho-D-glyceroyl phosphate. Reaction R01512 (BSY19_4143), as in step 4 of module M00003.
Step 3: 3-Phospho-D-glyceroyl phosphate <=> D-Glyceraldehyde 3-phosphate. Reaction R01061 (gap), as in step 5 of module M00003.
Step 4: D-Glyceraldehyde 3-phosphate <=> Glycerone phosphate. Reaction R01015 (tpiA), as in step 6 of module M00003.
Step 5: D-Glyceraldehyde 3-phosphate + Glycerone phosphate <=> D-Fructose 1,6-bisphosphate. Reaction R01068 (fba), as in step 7 of module M00003.
Step 6: D-Fructose 1,6-bisphosphate <=> D-Fructose 6-phosphate. Reaction R00762 (glpX), as in step 8 of module M00003.
Step 7: D-Fructose 6-phosphate + D-Glyceraldehyde 3-phosphate <=> D-Erythrose 4-phosphate + D-Xylulose 5-phosphate. Reaction R01067 (tkt, BSY19_638, BSY19_639, BSY19_984, BSY19_986), as in step 8 of module M00004.
Step 8: D-Erythrose 4-phosphate + Glycerone phosphate <=> Sedoheptulose 1,7-bisphosphate. Sedoheptulose 1,7-bisphosphate <=> Glycerone phosphate + D-Erythrose 4-phosphate (R01829, EC 4.1.2.13). Catalysed by fructose-bisphosphate aldolase, class II: fba.
Step 9: From the product of step 7: D-Erythrose 4-phosphate + D-Fructose 6-phosphate <=> Sedoheptulose 7-phosphate + D-Glyceraldehyde 3-phosphate. Reaction R08575 (tal), as in step 7 of module M00004.
Step 10: From the product of step 8: Sedoheptulose 1,7-bisphosphate <=> Sedoheptulose 7-phosphate. Sedoheptulose 1,7-bisphosphate + H2O <=> Sedoheptulose 7-phosphate + Orthophosphate (R01845, EC 3.1.3.11, 3.1.3.37). Catalysed by fructose-1,6-bisphosphatase II / sedoheptulose-1,7-bisphosphatase: glpX.
Step 11: Sedoheptulose 7-phosphate + D-Glyceraldehyde 3-phosphate <=> D-Ribose 5-phosphate + D-Xylulose 5-phosphate. Reaction R01641 (tkt, BSY19_638, BSY19_639, BSY19_984, BSY19_986), as in step 6 of module M00004.
Step 12: D-Ribose 5-phosphate <=> D-Ribulose 5-phosphate. Reaction R01056 (rpiA), as in step 5 of module M00004.
Step 13: From the product of step 11: D-Xylulose 5-phosphate <=> D-Ribulose 5-phosphate. Reaction R01529 (rpe), as in step 4 of module M00004.
Step 14: D-Ribulose 5-phosphate <=> D-Ribulose 1,5-bisphosphate. Reaction R01523. No gene is listed for this step.

Tetrahydrofolate biosynthesis, GTP => THF (module M00126, partly present):
Step 1: GTP <=> Formamidopyrimidine nucleoside triphosphate. GTP + H2O <=> Formamidopyrimidine nucleoside triphosphate (R00428, EC 3.5.4.16). Catalysed by GTP cyclohydrolase IA: folE (BSY19_3248).
Step 2: Formamidopyrimidine nucleoside triphosphate <=> 2,5-Diaminopyrimidine nucleoside triphosphate. Formamidopyrimidine nucleoside triphosphate + H2O <=> 2,5-Diaminopyrimidine nucleoside triphosphate + Formate (R05046, EC 3.5.4.16). Catalysed by GTP cyclohydrolase IA: folE.
Step 3: 2,5-Diaminopyrimidine nucleoside triphosphate <=> 2,5-Diamino-6-(5'-triphosphoryl-3',4'-trihydroxy-2'-oxopentyl)-amino-4-oxopyrimidine (R05048, EC 3.5.4.16). Catalysed by GTP cyclohydrolase IA: folE.
Step 4: 2,5-Diamino-6-(5'-triphosphoryl-3',4'-trihydroxy-2'-oxopentyl)-amino-4-oxopyrimidine <=> 7,8-Dihydroneopterin 3'-triphosphate. 7,8-Dihydroneopterin 3'-triphosphate + H2O <=> 2,5-Diamino-6-(5'-triphosphoryl-3',4'-trihydroxy-2'-oxopentyl)-amino-4-oxopyrimidine (R04639, EC 3.5.4.16). Catalysed by GTP cyclohydrolase IA: folE.
Step 5: 7,8-Dihydroneopterin 3'-triphosphate <=> Dihydroneopterin phosphate. Reaction R04638. No gene is listed for this step.
Step 6: Dihydroneopterin phosphate <=> 7,8-Dihydroneopterin. Reaction R04621. No gene is listed for this step.
Step 7: 7,8-Dihydroneopterin <=> 6-(Hydroxymethyl)-7,8-dihydropterin. 7,8-Dihydroneopterin <=> Glycolaldehyde + 6-(Hydroxymethyl)-7,8-dihydropterin (R03504, EC 4.1.2.25). Catalysed by 7,8-dihydroneopterin aldolase/epimerase/oxygenase: folB (BSY19_3985).
Step 8: 6-(Hydroxymethyl)-7,8-dihydropterin <=> 6-Hydroxymethyl-7,8-dihydropterin diphosphate. ATP + 6-(Hydroxymethyl)-7,8-dihydropterin <=> AMP + 6-Hydroxymethyl-7,8-dihydropterin diphosphate (R03503, EC 2.7.6.3). Catalysed by 2-amino-4-hydroxy-6-hydroxymethyldihydropteridine diphosphokinase: folK (BSY19_3984).
Step 9: From the product of step 7: 6-(Hydroxymethyl)-7,8-dihydropterin <=> Dihydropteroate. 6-(Hydroxymethyl)-7,8-dihydropterin + 4-Aminobenzoate <=> Dihydropteroate + H2O (R03066, EC 2.5.1.15). Catalysed by dihydropteroate synthase: folP (BSY19_3986).
Step 10: From the product of step 8: 6-Hydroxymethyl-7,8-dihydropterin diphosphate <=> Dihydropteroate. 6-Hydroxymethyl-7,8-dihydropterin diphosphate + 4-Aminobenzoate <=> Diphosphate + Dihydropteroate (R03067, EC 2.5.1.15). Catalysed by dihydropteroate synthase: folP.
Step 11: Dihydropteroate <=> Dihydrofolate. ATP + Dihydropteroate + L-Glutamate <=> ADP + Orthophosphate + Dihydrofolate (R02237, EC 6.3.2.12, 6.3.2.17). Catalysed by dihydrofolate synthase / folylpolyglutamate synthase: folC (BSY19_459).
Step 12: Dihydrofolate <=> Tetrahydrofolate. Tetrahydrofolate + NAD+ <=> Dihydrofolate + NADH + H+ (R00936, EC 1.5.1.3). Catalysed by dihydrofolate reductase: BSY19_3492, BSY19_5103. Alternatively: Tetrahydrofolate + NADP+ <=> Dihydrofolate + NADPH + H+ (R00939, EC 1.5.1.3). Catalysed by dihydrofolate reductase: BSY19_3492, BSY19_5103.

Cobalamin biosynthesis, aerobic, uroporphyrinogen III => precorrin 2 => cobyrinate a,c-diamide (module M00925, partly present):
Step 1: Uroporphyrinogen III <=> Precorrin 2. 2 S-Adenosyl-L-methionine + Uroporphyrinogen III <=> 2 S-Adenosyl-L-homocysteine + Precorrin 2 (R03194, EC 2.1.1.107). Catalysed by uroporphyrin-III C-methyltransferase / precorrin-2 dehydrogenase / sirohydrochlorin ferrochelatase: cobA (BSY19_2887).
Step 2: Precorrin 2 <=> Precorrin 3A. S-Adenosyl-L-methionine + Precorrin 2 <=> S-Adenosyl-L-homocysteine + Precorrin 3A + H+ (R03948, EC 2.1.1.130). Catalysed by precorrin-2/cobalt-factor-2 C20-methyltransferase: cobI (BSY19_874).
Step 3: Precorrin 3A <=> Precorrin 3B. Precorrin 3A + Oxygen + NADH + H+ <=> Precorrin 3B + NAD+ + H2O (R05217, EC 1.14.13.83). Catalysed by precorrin-3B synthase: cobG (BSY19_876).
Step 4: Precorrin 3B <=> Precorrin 4. S-Adenosyl-L-methionine + Precorrin 3B <=> S-Adenosyl-L-homocysteine + Precorrin 4 (R05180, EC 2.1.1.131). Catalysed by precorrin-3B C17-methyltransferase / cobalt-factor III methyltransferase: cobJ (BSY19_872).
